ecYeastGEM_batch (CellFactory-ecYeastGEM) (daiki-ida/FastKnock): Transport (part 22 of 35)
Organism: Saccharomyces cerevisiae S288C
4745 reactions and 582 genes.
The model file names no subsystems; reactions are grouped by the subsystem or pathway that their identifiers have in BiGG, VMH, KEGG or MetaCyc, so a group may be only a fragment of its pathway.

reaction | equation | compartment | EC | gene rule | PMID
inositolphosphotransferase (PI (1-16:1, 2-18:1) MIPC-A (C24)) (No1) | mannosylinositol phosphorylceramide A (C24) [Golgi] + 1-phosphatidyl-1D-myo-inositol (1-16:1, 2-18:1) [Golgi membrane] + 2.8144e-07 prot_P38954 [cytoplasm] => inositol phosphomannosylinositol phosphoceramide A (C24) [Golgi] + diglyceride (1-16:1, 2-18:1) [Golgi membrane] | several | - | IPT1 [YDR072C] | -
inositolphosphotransferase (PI (1-16:1, 2-18:1) MIPC-A (C26)) (No1) | mannosylinositol phosphorylceramide A (C26) [Golgi] + 1-phosphatidyl-1D-myo-inositol (1-16:1, 2-18:1) [Golgi membrane] + 2.8144e-07 prot_P38954 [cytoplasm] => inositol phosphomannosylinositol phosphoceramide A (C26) [Golgi] + diglyceride (1-16:1, 2-18:1) [Golgi membrane] | several | - | IPT1 [YDR072C] | -
inositolphosphotransferase (PI (1-16:1, 2-18:1) MIPC-B' (C24)) (No1) | mannosylinositol phosphorylceramide B' (C24) [Golgi] + 1-phosphatidyl-1D-myo-inositol (1-16:1, 2-18:1) [Golgi membrane] + 2.8144e-07 prot_P38954 [cytoplasm] => inositol phosphomannosylinositol phosphoceramide B' (C24) [Golgi] + diglyceride (1-16:1, 2-18:1) [Golgi membrane] | several | - | IPT1 [YDR072C] | -
inositolphosphotransferase (PI (1-16:1, 2-18:1) MIPC-B' (C26)) (No1) | mannosylinositol phosphorylceramide B' (C26) [Golgi] + 1-phosphatidyl-1D-myo-inositol (1-16:1, 2-18:1) [Golgi membrane] + 2.8144e-07 prot_P38954 [cytoplasm] => inositol phosphomannosylinositol phosphoceramide B' (C26) [Golgi] + diglyceride (1-16:1, 2-18:1) [Golgi membrane] | several | - | IPT1 [YDR072C] | -
inositolphosphotransferase (PI (1-16:1, 2-18:1) MIPC-B (C24)) (No1) | mannosylinositol phosphorylceramide B (C24) [Golgi] + 1-phosphatidyl-1D-myo-inositol (1-16:1, 2-18:1) [Golgi membrane] + 2.8144e-07 prot_P38954 [cytoplasm] => inositol phosphomannosylinositol phosphoceramide B (C24) [Golgi] + diglyceride (1-16:1, 2-18:1) [Golgi membrane] | several | - | IPT1 [YDR072C] | -
inositolphosphotransferase (PI (1-16:1, 2-18:1) MIPC-B (C26)) (No1) | mannosylinositol phosphorylceramide B (C26) [Golgi] + 1-phosphatidyl-1D-myo-inositol (1-16:1, 2-18:1) [Golgi membrane] + 2.8144e-07 prot_P38954 [cytoplasm] => inositol phosphomannosylinositol phosphoceramide B (C26) [Golgi] + diglyceride (1-16:1, 2-18:1) [Golgi membrane] | several | - | IPT1 [YDR072C] | -
inositolphosphotransferase (PI (1-16:1, 2-18:1) MIPC-C (C24)) (No1) | mannosylinositol phosphorylceramide C (C24) [Golgi] + 1-phosphatidyl-1D-myo-inositol (1-16:1, 2-18:1) [Golgi membrane] + 2.8144e-07 prot_P38954 [cytoplasm] => inositol phosphomannosylinositol phosphoceramide C (C24) [Golgi] + diglyceride (1-16:1, 2-18:1) [Golgi membrane] | several | - | IPT1 [YDR072C] | -
inositolphosphotransferase (PI (1-16:1, 2-18:1) MIPC-C (C26)) (No1) | mannosylinositol phosphorylceramide C (C26) [Golgi] + 1-phosphatidyl-1D-myo-inositol (1-16:1, 2-18:1) [Golgi membrane] + 2.8144e-07 prot_P38954 [cytoplasm] => inositol phosphomannosylinositol phosphoceramide C (C26) [Golgi] + diglyceride (1-16:1, 2-18:1) [Golgi membrane] | several | - | IPT1 [YDR072C] | -
inositolphosphotransferase (PI (1-16:1, 2-18:1) MIPC-D (C24)) (No1) | mannosylinositol phosphorylceramide D (C24) [Golgi] + 1-phosphatidyl-1D-myo-inositol (1-16:1, 2-18:1) [Golgi membrane] + 2.8144e-07 prot_P38954 [cytoplasm] => inositol phosphomannosylinositol phosphoceramide D (C24) [Golgi] + diglyceride (1-16:1, 2-18:1) [Golgi membrane] | several | - | IPT1 [YDR072C] | -
inositolphosphotransferase (PI (1-16:1, 2-18:1) MIPC-D (C26)) (No1) | mannosylinositol phosphorylceramide D (C26) [Golgi] + 1-phosphatidyl-1D-myo-inositol (1-16:1, 2-18:1) [Golgi membrane] + 2.8144e-07 prot_P38954 [cytoplasm] => inositol phosphomannosylinositol phosphoceramide D (C26) [Golgi] + diglyceride (1-16:1, 2-18:1) [Golgi membrane] | several | - | IPT1 [YDR072C] | -
PI 3-P phosphatase (1-16:1, 2-18:1), ER membrane (No1) | H2O [endoplasmic reticulum membrane] + 1-phosphatidyl-1D-myo-inositol 3-phosphate (1-16:1, 2-18:1) [endoplasmic reticulum membrane] + 3.3347e-07 prot_P32368 [cytoplasm] => phosphate [endoplasmic reticulum membrane] + 1-phosphatidyl-1D-myo-inositol (1-16:1, 2-18:1) [endoplasmic reticulum membrane] | several | - | SAC1 [YKL212W] | -
CDP-diacylglycerol synthase (1-16:1, 2-18:1), ER membrane (reversible) (No1) | diphosphate [endoplasmic reticulum membrane] + CDP-diacylglycerol (1-16:1, 2-18:1) [endoplasmic reticulum membrane] + 3.1141e-05 prot_P38221 [cytoplasm] => H+ [endoplasmic reticulum membrane] + phosphatidate (1-16:1, 2-18:1) [endoplasmic reticulum membrane] + CTP [endoplasmic reticulum membrane] | several | - | CDS1 [YBR029C] | -
CDP-diacylglycerol synthase (1-18:0, 2-18:1), ER membrane (No1) | H+ [endoplasmic reticulum membrane] + phosphatidate (1-18:0, 2-18:1) [endoplasmic reticulum membrane] + CTP [endoplasmic reticulum membrane] + 3.1141e-05 prot_P38221 [cytoplasm] => diphosphate [endoplasmic reticulum membrane] + CDP-diacylglycerol (1-18:0, 2-18:1) [endoplasmic reticulum membrane] | several | - | CDS1 [YBR029C] | -
PS synthase (1-18:0, 2-18:1), ER membrane (No1) | CDP-diacylglycerol (1-18:0, 2-18:1) [endoplasmic reticulum membrane] + L-serine [endoplasmic reticulum membrane] + 8.547e-07 prot_P08456 [cytoplasm] => H+ [endoplasmic reticulum membrane] + CMP [endoplasmic reticulum membrane] + phosphatidyl-L-serine (1-18:0, 2-18:1) [endoplasmic reticulum membrane] | several | - | CHO1 [YER026C] | -
phosphatidyl-L-serine (1-18:0, 2-18:1) [endoplasmic reticulum membrane] SLIME rxn | phosphatidyl-L-serine (1-18:0, 2-18:1) [endoplasmic reticulum membrane] => 0.790072 phosphatidyl-L-serine backbone [endoplasmic reticulum membrane] + 0.284483 C18:0 chain [cytoplasm] + 0.282467 C18:1 chain [cytoplasm] | several | - | - | -
phosphatidyl-L-serine (1-18:0, 2-18:1) transport, ER membrane-mitochondrial membrane | phosphatidyl-L-serine (1-18:0, 2-18:1) [endoplasmic reticulum membrane] => phosphatidyl-L-serine (1-18:0, 2-18:1) [mitochondrial membrane] | several | - | - | -
phosphatidyl-L-serine (1-18:0, 2-18:1) transport, ER membrane-mitochondrial membrane (reversible) | phosphatidyl-L-serine (1-18:0, 2-18:1) [mitochondrial membrane] => phosphatidyl-L-serine (1-18:0, 2-18:1) [endoplasmic reticulum membrane] | several | - | - | -
phosphatidyl-L-serine (1-18:0, 2-18:1) transport, ER membrane-vacuolar membrane | phosphatidyl-L-serine (1-18:0, 2-18:1) [endoplasmic reticulum membrane] => phosphatidyl-L-serine (1-18:0, 2-18:1) [vacuolar membrane] | several | - | - | -
phosphatidyl-L-serine (1-18:0, 2-18:1) transport, ER membrane-vacuolar membrane (reversible) | phosphatidyl-L-serine (1-18:0, 2-18:1) [vacuolar membrane] => phosphatidyl-L-serine (1-18:0, 2-18:1) [endoplasmic reticulum membrane] | several | - | - | -
phosphatidyl-L-serine (1-18:0, 2-18:1) transport, ER membrane-cell envelope (No1) | phosphatidyl-L-serine (1-18:0, 2-18:1) [endoplasmic reticulum membrane] + 2.1786e-06 prot_P40527 [cytoplasm] => phosphatidyl-L-serine (1-18:0, 2-18:1) [cell envelope] | several | - | NEO1 [YIL048W] | -
phosphatidyl-L-serine (1-18:0, 2-18:1) transport, ER membrane-cell envelope (reversible) (No1) | phosphatidyl-L-serine (1-18:0, 2-18:1) [cell envelope] + 2.1786e-06 prot_P40527 [cytoplasm] => phosphatidyl-L-serine (1-18:0, 2-18:1) [endoplasmic reticulum membrane] | several | - | NEO1 [YIL048W] | -
PS decarboxylase (1-18:0, 2-18:1), vacuolar membrane (No1) | H+ [vacuolar membrane] + phosphatidyl-L-serine (1-18:0, 2-18:1) [vacuolar membrane] + 0.0052083 prot_P53037 [cytoplasm] => carbon dioxide [vacuolar membrane] + phosphatidylethanolamine (1-18:0, 2-18:1) [vacuolar membrane] | several | - | PSD2 [YGR170W] | -
PS decarboxylase (1-18:0, 2-18:1), mitochondrial membrane (No1) | H+ [mitochondrial membrane] + phosphatidyl-L-serine (1-18:0, 2-18:1) [mitochondrial membrane] + 0.0052083 prot_P39006 [cytoplasm] => carbon dioxide [mitochondrial membrane] + phosphatidylethanolamine (1-18:0, 2-18:1) [mitochondrial membrane] | several | - | PSD1 [YNL169C] | -
PI synthase (1-18:0, 2-18:1), ER membrane (No1) | CDP-diacylglycerol (1-18:0, 2-18:1) [endoplasmic reticulum membrane] + myo-inositol [endoplasmic reticulum membrane] + 0.00061275 prot_P06197 [cytoplasm] => H+ [endoplasmic reticulum membrane] + CMP [endoplasmic reticulum membrane] + 1-phosphatidyl-1D-myo-inositol (1-18:0, 2-18:1) [endoplasmic reticulum membrane] | several | - | PIS1 [YPR113W] | -
CDP-diacylglycerol synthase (1-18:0, 2-18:1), ER membrane (reversible) (No1) | diphosphate [endoplasmic reticulum membrane] + CDP-diacylglycerol (1-18:0, 2-18:1) [endoplasmic reticulum membrane] + 3.1141e-05 prot_P38221 [cytoplasm] => H+ [endoplasmic reticulum membrane] + phosphatidate (1-18:0, 2-18:1) [endoplasmic reticulum membrane] + CTP [endoplasmic reticulum membrane] | several | - | CDS1 [YBR029C] | -
CDP-diacylglycerol synthase (1-18:1, 2-18:1), ER membrane (No1) | H+ [endoplasmic reticulum membrane] + phosphatidate (1-18:1, 2-18:1) [endoplasmic reticulum membrane] + CTP [endoplasmic reticulum membrane] + 3.1141e-05 prot_P38221 [cytoplasm] => diphosphate [endoplasmic reticulum membrane] + CDP-diacylglycerol (1-18:1, 2-18:1) [endoplasmic reticulum membrane] | several | - | CDS1 [YBR029C] | -
PS synthase (1-18:1, 2-18:1), ER membrane (No1) | CDP-diacylglycerol (1-18:1, 2-18:1) [endoplasmic reticulum membrane] + L-serine [endoplasmic reticulum membrane] + 8.547e-07 prot_P08456 [cytoplasm] => H+ [endoplasmic reticulum membrane] + CMP [endoplasmic reticulum membrane] + phosphatidyl-L-serine (1-18:1, 2-18:1) [endoplasmic reticulum membrane] | several | - | CHO1 [YER026C] | -
phosphatidyl-L-serine (1-18:1, 2-18:1) [endoplasmic reticulum membrane] SLIME rxn | phosphatidyl-L-serine (1-18:1, 2-18:1) [endoplasmic reticulum membrane] => 0.788056 phosphatidyl-L-serine backbone [endoplasmic reticulum membrane] + 0.564934 C18:1 chain [cytoplasm] | several | - | - | -
phosphatidyl-L-serine (1-18:1, 2-18:1) transport, ER membrane-mitochondrial membrane | phosphatidyl-L-serine (1-18:1, 2-18:1) [endoplasmic reticulum membrane] => phosphatidyl-L-serine (1-18:1, 2-18:1) [mitochondrial membrane] | several | - | - | -
phosphatidyl-L-serine (1-18:1, 2-18:1) transport, ER membrane-mitochondrial membrane (reversible) | phosphatidyl-L-serine (1-18:1, 2-18:1) [mitochondrial membrane] => phosphatidyl-L-serine (1-18:1, 2-18:1) [endoplasmic reticulum membrane] | several | - | - | -
phosphatidyl-L-serine (1-18:1, 2-18:1) transport, ER membrane-vacuolar membrane | phosphatidyl-L-serine (1-18:1, 2-18:1) [endoplasmic reticulum membrane] => phosphatidyl-L-serine (1-18:1, 2-18:1) [vacuolar membrane] | several | - | - | -
phosphatidyl-L-serine (1-18:1, 2-18:1) transport, ER membrane-vacuolar membrane (reversible) | phosphatidyl-L-serine (1-18:1, 2-18:1) [vacuolar membrane] => phosphatidyl-L-serine (1-18:1, 2-18:1) [endoplasmic reticulum membrane] | several | - | - | -
phosphatidyl-L-serine (1-18:1, 2-18:1) transport, ER membrane-cell envelope (No1) | phosphatidyl-L-serine (1-18:1, 2-18:1) [endoplasmic reticulum membrane] + 2.1786e-06 prot_P40527 [cytoplasm] => phosphatidyl-L-serine (1-18:1, 2-18:1) [cell envelope] | several | - | NEO1 [YIL048W] | -
phosphatidyl-L-serine (1-18:1, 2-18:1) transport, ER membrane-cell envelope (reversible) (No1) | phosphatidyl-L-serine (1-18:1, 2-18:1) [cell envelope] + 2.1786e-06 prot_P40527 [cytoplasm] => phosphatidyl-L-serine (1-18:1, 2-18:1) [endoplasmic reticulum membrane] | several | - | NEO1 [YIL048W] | -
PS decarboxylase (1-18:1, 2-18:1), vacuolar membrane (No1) | H+ [vacuolar membrane] + phosphatidyl-L-serine (1-18:1, 2-18:1) [vacuolar membrane] + 0.0052083 prot_P53037 [cytoplasm] => carbon dioxide [vacuolar membrane] + phosphatidylethanolamine (1-18:1, 2-18:1) [vacuolar membrane] | several | - | PSD2 [YGR170W] | -
PS decarboxylase (1-18:1, 2-18:1), mitochondrial membrane (No1) | H+ [mitochondrial membrane] + phosphatidyl-L-serine (1-18:1, 2-18:1) [mitochondrial membrane] + 0.0052083 prot_P39006 [cytoplasm] => carbon dioxide [mitochondrial membrane] + phosphatidylethanolamine (1-18:1, 2-18:1) [mitochondrial membrane] | several | - | PSD1 [YNL169C] | -
PI synthase (1-18:1, 2-18:1), ER membrane (No1) | CDP-diacylglycerol (1-18:1, 2-18:1) [endoplasmic reticulum membrane] + myo-inositol [endoplasmic reticulum membrane] + 0.00061275 prot_P06197 [cytoplasm] => H+ [endoplasmic reticulum membrane] + CMP [endoplasmic reticulum membrane] + 1-phosphatidyl-1D-myo-inositol (1-18:1, 2-18:1) [endoplasmic reticulum membrane] | several | - | PIS1 [YPR113W] | -
1-phosphatidyl-1D-myo-inositol (1-18:1, 2-18:1) transport, ER membrane-Golgi membrane | 1-phosphatidyl-1D-myo-inositol (1-18:1, 2-18:1) [endoplasmic reticulum membrane] => 1-phosphatidyl-1D-myo-inositol (1-18:1, 2-18:1) [Golgi membrane] | several | - | - | -
1-phosphatidyl-1D-myo-inositol (1-18:1, 2-18:1) transport, ER membrane-Golgi membrane (reversible) | 1-phosphatidyl-1D-myo-inositol (1-18:1, 2-18:1) [Golgi membrane] => 1-phosphatidyl-1D-myo-inositol (1-18:1, 2-18:1) [endoplasmic reticulum membrane] | several | - | - | -
1-phosphatidyl-1D-myo-inositol (1-18:1, 2-18:1) transport, ER membrane-vacuolar membrane | 1-phosphatidyl-1D-myo-inositol (1-18:1, 2-18:1) [endoplasmic reticulum membrane] => 1-phosphatidyl-1D-myo-inositol (1-18:1, 2-18:1) [vacuolar membrane] | several | - | - | -
1-phosphatidyl-1D-myo-inositol (1-18:1, 2-18:1) transport, ER membrane-vacuolar membrane (reversible) | 1-phosphatidyl-1D-myo-inositol (1-18:1, 2-18:1) [vacuolar membrane] => 1-phosphatidyl-1D-myo-inositol (1-18:1, 2-18:1) [endoplasmic reticulum membrane] | several | - | - | -
1-phosphatidyl-1D-myo-inositol (1-18:1, 2-18:1) transport, ER membrane-cell envelope | 1-phosphatidyl-1D-myo-inositol (1-18:1, 2-18:1) [endoplasmic reticulum membrane] => 1-phosphatidyl-1D-myo-inositol (1-18:1, 2-18:1) [cell envelope] | several | - | - | -
1-phosphatidyl-1D-myo-inositol (1-18:1, 2-18:1) transport, ER membrane-cell envelope (reversible) | 1-phosphatidyl-1D-myo-inositol (1-18:1, 2-18:1) [cell envelope] => 1-phosphatidyl-1D-myo-inositol (1-18:1, 2-18:1) [endoplasmic reticulum membrane] | several | - | - | -
1-phosphatidyl-1D-myo-inositol (1-18:1, 2-18:1) transport, ER membrane-nucleus | 1-phosphatidyl-1D-myo-inositol (1-18:1, 2-18:1) [endoplasmic reticulum membrane] => 1-phosphatidyl-1D-myo-inositol (1-18:1, 2-18:1) [nucleus] | several | - | - | -
1-phosphatidyl-1D-myo-inositol (1-18:1, 2-18:1) transport, ER membrane-nucleus (reversible) | 1-phosphatidyl-1D-myo-inositol (1-18:1, 2-18:1) [nucleus] => 1-phosphatidyl-1D-myo-inositol (1-18:1, 2-18:1) [endoplasmic reticulum membrane] | several | - | - | -
1-phosphatidyl-1D-myo-inositol (1-18:1, 2-18:1) transport, cytoplasm-ER membrane (reversible) | 1-phosphatidyl-1D-myo-inositol (1-18:1, 2-18:1) [endoplasmic reticulum membrane] => 1-phosphatidyl-1D-myo-inositol (1-18:1, 2-18:1) [cytoplasm] | several | - | - | -
1-phosphatidyl-1D-myo-inositol (1-18:1, 2-18:1) transport, cytoplasm-ER membrane | 1-phosphatidyl-1D-myo-inositol (1-18:1, 2-18:1) [cytoplasm] => 1-phosphatidyl-1D-myo-inositol (1-18:1, 2-18:1) [endoplasmic reticulum membrane] | several | - | - | -
phosphatidylinositol 4-kinase (1-18:1, 2-18:1), nucleus (No1) | ATP [nucleus] + 1-phosphatidyl-1D-myo-inositol (1-18:1, 2-18:1) [nucleus] + 0.00010028 prot_P39104 [cytoplasm] => ADP [nucleus] + H+ [nucleus] + 1-phosphatidyl-1D-myo-inositol 4-phosphate (1-18:1, 2-18:1) [nucleus] | several | - | PIK1 [YNL267W] | -
PI 4-P 5-kinase (1-18:1, 2-18:1), nucleus (No1) | ATP [nucleus] + 1-phosphatidyl-1D-myo-inositol 4-phosphate (1-18:1, 2-18:1) [nucleus] + 0.00015525 prot_P38994 [cytoplasm] => ADP [nucleus] + H+ [nucleus] + 1-phosphatidyl-1D-myo-inositol 4,5-bisphosphate (1-18:1, 2-18:1) [nucleus] | several | - | MSS4 [YDR208W] | -
1-phosphatidyl-1D-myo-inositol 4,5-bisphosphate (1-18:1, 2-18:1) transport, nucleus-cytoplasm | 1-phosphatidyl-1D-myo-inositol 4,5-bisphosphate (1-18:1, 2-18:1) [nucleus] => 1-phosphatidyl-1D-myo-inositol 4,5-bisphosphate (1-18:1, 2-18:1) [cytoplasm] | several | - | - | -
1-phosphatidyl-1D-myo-inositol 4,5-bisphosphate (1-18:1, 2-18:1) transport, cell envelope-cytoplasm (reversible) | 1-phosphatidyl-1D-myo-inositol 4,5-bisphosphate (1-18:1, 2-18:1) [cytoplasm] => 1-phosphatidyl-1D-myo-inositol 4,5-bisphosphate (1-18:1, 2-18:1) [cell envelope] | several | - | - | -
1-phosphatidyl-1D-myo-inositol 4,5-bisphosphate (1-18:1, 2-18:1) transport, cell envelope-cytoplasm | 1-phosphatidyl-1D-myo-inositol 4,5-bisphosphate (1-18:1, 2-18:1) [cell envelope] => 1-phosphatidyl-1D-myo-inositol 4,5-bisphosphate (1-18:1, 2-18:1) [cytoplasm] | several | - | - | -
1-phosphatidyl-1D-myo-inositol 4,5-bisphosphate (1-18:1, 2-18:1) transport, nucleus-cytoplasm (reversible) | 1-phosphatidyl-1D-myo-inositol 4,5-bisphosphate (1-18:1, 2-18:1) [cytoplasm] => 1-phosphatidyl-1D-myo-inositol 4,5-bisphosphate (1-18:1, 2-18:1) [nucleus] | several | - | - | -
PI 4,5-P2 phospholipase C (1-18:1, 2-18:1), nucleus (No1) | H2O [nucleus] + 1-phosphatidyl-1D-myo-inositol 4,5-bisphosphate (1-18:1, 2-18:1) [nucleus] + 3.2023e-07 prot_P32383 [cytoplasm] => 1D-myo-inositol 1,4,5-trisphosphate [nucleus] + H+ [nucleus] + diglyceride (1-18:1, 2-18:1) [nucleus] | several | - | PLC1 [YPL268W] | -
diglyceride (1-18:1, 2-18:1) transport, nucleus-cytoplasm | diglyceride (1-18:1, 2-18:1) [nucleus] => diglyceride (1-18:1, 2-18:1) [cytoplasm] | several | - | - | -
diglyceride (1-18:1, 2-18:1) transport, cytoplasm-lipid particle | diglyceride (1-18:1, 2-18:1) [cytoplasm] => diglyceride (1-18:1, 2-18:1) [lipid particle] | several | - | - | -
diglyceride (1-18:1, 2-18:1) transport, cytoplasm-lipid particle (reversible) | diglyceride (1-18:1, 2-18:1) [lipid particle] => diglyceride (1-18:1, 2-18:1) [cytoplasm] | several | - | - | -
diglyceride (1-18:1, 2-18:1) transport, nucleus-cytoplasm (reversible) | diglyceride (1-18:1, 2-18:1) [cytoplasm] => diglyceride (1-18:1, 2-18:1) [nucleus] | several | - | - | -
diacylglycerol acyltransferase (1-18:1, 2-18:1, 3-16:0), lipid particle (No1) | palmitoyl-CoA [lipid particle] + diglyceride (1-18:1, 2-18:1) [lipid particle] + 0.00030193 prot_Q08650 [cytoplasm] => coenzyme A [lipid particle] + triglyceride (1-18:1, 2-18:1, 3-16:0) [lipid particle] | several | - | DGA1 [YOR245C] | -
TAG (1-18:1, 2-18:1, 3-16:0) transport, ER membrane-lipid particle (reversible) | triglyceride (1-18:1, 2-18:1, 3-16:0) [lipid particle] => triglyceride (1-18:1, 2-18:1, 3-16:0) [endoplasmic reticulum membrane] | several | - | - | -
triglyceride (1-18:1, 2-18:1, 3-16:0) [endoplasmic reticulum membrane] SLIME rxn | triglyceride (1-18:1, 2-18:1, 3-16:0) [endoplasmic reticulum membrane] => 0.859411 triglyceride backbone [endoplasmic reticulum membrane] + 0.256429 C16:0 chain [cytoplasm] + 0.564934 C18:1 chain [cytoplasm] | several | - | - | -
TAG (1-18:1, 2-18:1, 3-16:0) transport, ER membrane-lipid particle | triglyceride (1-18:1, 2-18:1, 3-16:0) [endoplasmic reticulum membrane] => triglyceride (1-18:1, 2-18:1, 3-16:0) [lipid particle] | several | - | - | -
diacylglycerol acyltransferase (1-18:1, 2-18:1, 3-16:1), lipid particle (No1) | palmitoleoyl-CoA(4-) [lipid particle] + diglyceride (1-18:1, 2-18:1) [lipid particle] + 0.00030193 prot_Q08650 [cytoplasm] => coenzyme A [lipid particle] + triglyceride (1-18:1, 2-18:1, 3-16:1) [lipid particle] | several | - | DGA1 [YOR245C] | -
diacylglycerol acyltransferase (1-18:1, 2-18:1, 3-18:0), lipid particle (No1) | stearoyl-CoA [lipid particle] + diglyceride (1-18:1, 2-18:1) [lipid particle] + 0.00030193 prot_Q08650 [cytoplasm] => coenzyme A [lipid particle] + triglyceride (1-18:1, 2-18:1, 3-18:0) [lipid particle] | several | - | DGA1 [YOR245C] | -
TAG (1-18:1, 2-18:1, 3-18:0) transport, ER membrane-lipid particle (reversible) | triglyceride (1-18:1, 2-18:1, 3-18:0) [lipid particle] => triglyceride (1-18:1, 2-18:1, 3-18:0) [endoplasmic reticulum membrane] | several | - | - | -
triglyceride (1-18:1, 2-18:1, 3-18:0) [endoplasmic reticulum membrane] SLIME rxn | triglyceride (1-18:1, 2-18:1, 3-18:0) [endoplasmic reticulum membrane] => 0.887465 triglyceride backbone [endoplasmic reticulum membrane] + 0.284483 C18:0 chain [cytoplasm] + 0.564934 C18:1 chain [cytoplasm] | several | - | - | -
TAG (1-18:1, 2-18:1, 3-18:0) transport, ER membrane-lipid particle | triglyceride (1-18:1, 2-18:1, 3-18:0) [endoplasmic reticulum membrane] => triglyceride (1-18:1, 2-18:1, 3-18:0) [lipid particle] | several | - | - | -
diacylglycerol acyltransferase (1-18:1, 2-18:1, 3-18:1), lipid particle (No1) | oleoyl-CoA [lipid particle] + diglyceride (1-18:1, 2-18:1) [lipid particle] + 0.00030193 prot_Q08650 [cytoplasm] => coenzyme A [lipid particle] + triglyceride (1-18:1, 2-18:1, 3-18:1) [lipid particle] | several | - | DGA1 [YOR245C] | -
DAG lipase (1-18:1, 2-18:1), lipid particle (No1) | diglyceride (1-18:1, 2-18:1) [lipid particle] + H2O [lipid particle] + 2.2584e-05 prot_P40308 [cytoplasm] => H+ [lipid particle] + oleate [lipid particle] + 1-monoglyceride (18:1) [lipid particle] | several | - | TGL3 [YMR313C] | -
1-phosphatidyl-1D-myo-inositol 4,5-bisphosphate (1-18:1, 2-18:1) transport, cell envelope-ER membrane | 1-phosphatidyl-1D-myo-inositol 4,5-bisphosphate (1-18:1, 2-18:1) [cell envelope] => 1-phosphatidyl-1D-myo-inositol 4,5-bisphosphate (1-18:1, 2-18:1) [endoplasmic reticulum membrane] | several | - | - | -
1-phosphatidyl-1D-myo-inositol 4,5-bisphosphate (1-18:1, 2-18:1) transport, cell envelope-ER membrane (reversible) | 1-phosphatidyl-1D-myo-inositol 4,5-bisphosphate (1-18:1, 2-18:1) [endoplasmic reticulum membrane] => 1-phosphatidyl-1D-myo-inositol 4,5-bisphosphate (1-18:1, 2-18:1) [cell envelope] | several | - | - | -
PI 4,5-P2 phosphatase (1-18:1, 2-18:1), ER membrane (No1) | H2O [endoplasmic reticulum membrane] + 1-phosphatidyl-1D-myo-inositol 4,5-bisphosphate (1-18:1, 2-18:1) [endoplasmic reticulum membrane] + 2.5253e-05 prot_Q08227 [cytoplasm] => phosphate [endoplasmic reticulum membrane] + 1-phosphatidyl-1D-myo-inositol 4-phosphate (1-18:1, 2-18:1) [endoplasmic reticulum membrane] | several | - | INP54 [YOL065C] | -
1-phosphatidyl-1D-myo-inositol 4-phosphate (1-18:1, 2-18:1) transport, cell envelope-ER membrane (reversible) | 1-phosphatidyl-1D-myo-inositol 4-phosphate (1-18:1, 2-18:1) [endoplasmic reticulum membrane] => 1-phosphatidyl-1D-myo-inositol 4-phosphate (1-18:1, 2-18:1) [cell envelope] | several | - | - | -
1-phosphatidyl-1D-myo-inositol 4-phosphate (1-18:1, 2-18:1) transport, cell envelope-cytoplasm | 1-phosphatidyl-1D-myo-inositol 4-phosphate (1-18:1, 2-18:1) [cell envelope] => 1-phosphatidyl-1D-myo-inositol 4-phosphate (1-18:1, 2-18:1) [cytoplasm] | several | - | - | -
1-phosphatidyl-1D-myo-inositol 4-phosphate (1-18:1, 2-18:1) transport, cell envelope-cytoplasm (reversible) | 1-phosphatidyl-1D-myo-inositol 4-phosphate (1-18:1, 2-18:1) [cytoplasm] => 1-phosphatidyl-1D-myo-inositol 4-phosphate (1-18:1, 2-18:1) [cell envelope] | several | - | - | -
1-phosphatidyl-1D-myo-inositol 4-phosphate (1-18:1, 2-18:1) transport, cell envelope-ER membrane | 1-phosphatidyl-1D-myo-inositol 4-phosphate (1-18:1, 2-18:1) [cell envelope] => 1-phosphatidyl-1D-myo-inositol 4-phosphate (1-18:1, 2-18:1) [endoplasmic reticulum membrane] | several | - | - | -
PI 4-P phosphatase (1-18:1, 2-18:1), ER membrane (No1) | H2O [endoplasmic reticulum membrane] + 1-phosphatidyl-1D-myo-inositol 4-phosphate (1-18:1, 2-18:1) [endoplasmic reticulum membrane] + 3.3347e-07 prot_P32368 [cytoplasm] => phosphate [endoplasmic reticulum membrane] + 1-phosphatidyl-1D-myo-inositol (1-18:1, 2-18:1) [endoplasmic reticulum membrane] | several | - | SAC1 [YKL212W] | -
PI 4-P 5-kinase (1-18:1, 2-18:1), cell envelope (No1) | ATP [cell envelope] + 1-phosphatidyl-1D-myo-inositol 4-phosphate (1-18:1, 2-18:1) [cell envelope] + 0.00015525 prot_P38994 [cytoplasm] => H+ [cell envelope] + ADP [cell envelope] + 1-phosphatidyl-1D-myo-inositol 4,5-bisphosphate (1-18:1, 2-18:1) [cell envelope] | several | - | MSS4 [YDR208W] | -
PI phospholipase B (1-18:1, 2-18:1), cell envelope (No1) | 1-phosphatidyl-1D-myo-inositol (1-18:1, 2-18:1) [cell envelope] + H2O [cell envelope] + 2.6168e-07 prot_Q08108 [cytoplasm] => H+ [cell envelope] + oleate [cell envelope] + 1-acylglycerophosphoinositol (18:1) [cell envelope] | several | - | PLB3 [YOL011W] | -
phosphatidylinositol 4-kinase (1-18:1, 2-18:1), vacuolar membrane (No1) | ATP [vacuolar membrane] + 1-phosphatidyl-1D-myo-inositol (1-18:1, 2-18:1) [vacuolar membrane] + 0.00010028 prot_P42951 [cytoplasm] => H+ [vacuolar membrane] + ADP [vacuolar membrane] + 1-phosphatidyl-1D-myo-inositol 4-phosphate (1-18:1, 2-18:1) [vacuolar membrane] | several | - | LSB6 [YJL100W] | -
phosphatidylinositol 3-kinase (1-18:1, 2-18:1), vacuolar membrane (No1) | ATP [vacuolar membrane] + 1-phosphatidyl-1D-myo-inositol (1-18:1, 2-18:1) [vacuolar membrane] + 1.7361 prot_P22219 [cytoplasm] + 1.7361 prot_P22543 [cytoplasm] => H+ [vacuolar membrane] + ADP [vacuolar membrane] + 1-phosphatidyl-1D-myo-inositol 3-phosphate (1-18:1, 2-18:1) [vacuolar membrane] | several | - | VPS15 [YBR097W] and VPS34 [YLR240W] | -
1-phosphatidyl-1D-myo-inositol 3-phosphate (1-18:1, 2-18:1) transport, vacuolar membrane-ER membrane | 1-phosphatidyl-1D-myo-inositol 3-phosphate (1-18:1, 2-18:1) [vacuolar membrane] => 1-phosphatidyl-1D-myo-inositol 3-phosphate (1-18:1, 2-18:1) [endoplasmic reticulum membrane] | several | - | - | -
1-phosphatidyl-1D-myo-inositol 3-phosphate (1-18:1, 2-18:1) transport, vacuolar membrane-ER membrane (reversible) | 1-phosphatidyl-1D-myo-inositol 3-phosphate (1-18:1, 2-18:1) [endoplasmic reticulum membrane] => 1-phosphatidyl-1D-myo-inositol 3-phosphate (1-18:1, 2-18:1) [vacuolar membrane] | several | - | - | -
1-phosphatidyl-1D-myo-inositol 3-phosphate (1-18:1, 2-18:1) transport, vacuolar membrane-Golgi membrane | 1-phosphatidyl-1D-myo-inositol 3-phosphate (1-18:1, 2-18:1) [vacuolar membrane] => 1-phosphatidyl-1D-myo-inositol 3-phosphate (1-18:1, 2-18:1) [Golgi membrane] | several | - | - | -
1-phosphatidyl-1D-myo-inositol 3-phosphate (1-18:1, 2-18:1) transport, vacuolar membrane-Golgi membrane (reversible) | 1-phosphatidyl-1D-myo-inositol 3-phosphate (1-18:1, 2-18:1) [Golgi membrane] => 1-phosphatidyl-1D-myo-inositol 3-phosphate (1-18:1, 2-18:1) [vacuolar membrane] | several | - | - | -
PI 3-P 5-kinase (1-18:1, 2-18:1), vacuolar membrane (No1) | ATP [vacuolar membrane] + 1-phosphatidyl-1D-myo-inositol 3-phosphate (1-18:1, 2-18:1) [vacuolar membrane] + 4.9781e-06 prot_P34756 [cytoplasm] => H+ [vacuolar membrane] + ADP [vacuolar membrane] + 1-phosphatidyl-1D-myo-inositol 3,5-bisphosphate (1-18:1, 2-18:1) [vacuolar membrane] | several | - | FAB1 [YFR019W] | -
1-phosphatidyl-1D-myo-inositol 3,5-bisphosphate (1-18:1, 2-18:1) transport, vacuolar membrane-cytoplasm | 1-phosphatidyl-1D-myo-inositol 3,5-bisphosphate (1-18:1, 2-18:1) [vacuolar membrane] => 1-phosphatidyl-1D-myo-inositol 3,5-bisphosphate (1-18:1, 2-18:1) [cytoplasm] | several | - | - | -
1-phosphatidyl-1D-myo-inositol 3,5-bisphosphate (1-18:1, 2-18:1) transport, vacuolar membrane-cytoplasm (reversible) | 1-phosphatidyl-1D-myo-inositol 3,5-bisphosphate (1-18:1, 2-18:1) [cytoplasm] => 1-phosphatidyl-1D-myo-inositol 3,5-bisphosphate (1-18:1, 2-18:1) [vacuolar membrane] | several | - | - | -
1-phosphatidyl-1D-myo-inositol 3,5-bisphosphate (1-18:1, 2-18:1) transport, vacuolar membrane-cell envelope | 1-phosphatidyl-1D-myo-inositol 3,5-bisphosphate (1-18:1, 2-18:1) [vacuolar membrane] => 1-phosphatidyl-1D-myo-inositol 3,5-bisphosphate (1-18:1, 2-18:1) [cell envelope] | several | - | - | -
1-phosphatidyl-1D-myo-inositol 3,5-bisphosphate (1-18:1, 2-18:1) transport, vacuolar membrane-cell envelope (reversible) | 1-phosphatidyl-1D-myo-inositol 3,5-bisphosphate (1-18:1, 2-18:1) [cell envelope] => 1-phosphatidyl-1D-myo-inositol 3,5-bisphosphate (1-18:1, 2-18:1) [vacuolar membrane] | several | - | - | -
PI 3,5-P2 phosphatase (1-18:1, 2-18:1), vacuolar membrane (No1) | H2O [vacuolar membrane] + 1-phosphatidyl-1D-myo-inositol 3,5-bisphosphate (1-18:1, 2-18:1) [vacuolar membrane] + 3.3347e-07 prot_P42837 [cytoplasm] + 3.3347e-07 prot_Q06708 [cytoplasm] => phosphate [vacuolar membrane] + 1-phosphatidyl-1D-myo-inositol 3-phosphate (1-18:1, 2-18:1) [vacuolar membrane] | several | - | VAC14 [YLR386W] and FIG4 [YNL325C] | -
PI 3-P phosphatase (1-18:1, 2-18:1), Golgi membrane (No1) | H2O [Golgi membrane] + 1-phosphatidyl-1D-myo-inositol 3-phosphate (1-18:1, 2-18:1) [Golgi membrane] + 3.3347e-07 prot_P32368 [cytoplasm] => phosphate [Golgi membrane] + 1-phosphatidyl-1D-myo-inositol (1-18:1, 2-18:1) [Golgi membrane] | several | - | SAC1 [YKL212W] | -
phosphatidylinositol 4-kinase (1-18:1, 2-18:1), Golgi membrane (No1) | ATP [Golgi membrane] + 1-phosphatidyl-1D-myo-inositol (1-18:1, 2-18:1) [Golgi membrane] + 0.00010028 prot_P39104 [cytoplasm] + 0.00010028 prot_Q06389 [cytoplasm] => H+ [Golgi membrane] + ADP [Golgi membrane] + 1-phosphatidyl-1D-myo-inositol 4-phosphate (1-18:1, 2-18:1) [Golgi membrane] | several | - | FRQ1 [YDR373W] and PIK1 [YNL267W] | -
PI 4-P phosphatase (1-18:1, 2-18:1), Golgi membrane (No1) | H2O [Golgi membrane] + 1-phosphatidyl-1D-myo-inositol 4-phosphate (1-18:1, 2-18:1) [Golgi membrane] + 3.3347e-07 prot_P32368 [cytoplasm] => phosphate [Golgi membrane] + 1-phosphatidyl-1D-myo-inositol (1-18:1, 2-18:1) [Golgi membrane] | several | - | SAC1 [YKL212W] | -
inositolphosphotransferase (PI (1-18:1, 2-18:1) MIPC-A (C24)) (No1) | mannosylinositol phosphorylceramide A (C24) [Golgi] + 1-phosphatidyl-1D-myo-inositol (1-18:1, 2-18:1) [Golgi membrane] + 2.8144e-07 prot_P38954 [cytoplasm] => inositol phosphomannosylinositol phosphoceramide A (C24) [Golgi] + diglyceride (1-18:1, 2-18:1) [Golgi membrane] | several | - | IPT1 [YDR072C] | -
inositolphosphotransferase (PI (1-18:1, 2-18:1) MIPC-A (C26)) (No1) | mannosylinositol phosphorylceramide A (C26) [Golgi] + 1-phosphatidyl-1D-myo-inositol (1-18:1, 2-18:1) [Golgi membrane] + 2.8144e-07 prot_P38954 [cytoplasm] => inositol phosphomannosylinositol phosphoceramide A (C26) [Golgi] + diglyceride (1-18:1, 2-18:1) [Golgi membrane] | several | - | IPT1 [YDR072C] | -
inositolphosphotransferase (PI (1-18:1, 2-18:1) MIPC-B' (C24)) (No1) | mannosylinositol phosphorylceramide B' (C24) [Golgi] + 1-phosphatidyl-1D-myo-inositol (1-18:1, 2-18:1) [Golgi membrane] + 2.8144e-07 prot_P38954 [cytoplasm] => inositol phosphomannosylinositol phosphoceramide B' (C24) [Golgi] + diglyceride (1-18:1, 2-18:1) [Golgi membrane] | several | - | IPT1 [YDR072C] | -
inositolphosphotransferase (PI (1-18:1, 2-18:1) MIPC-B' (C26)) (No1) | mannosylinositol phosphorylceramide B' (C26) [Golgi] + 1-phosphatidyl-1D-myo-inositol (1-18:1, 2-18:1) [Golgi membrane] + 2.8144e-07 prot_P38954 [cytoplasm] => inositol phosphomannosylinositol phosphoceramide B' (C26) [Golgi] + diglyceride (1-18:1, 2-18:1) [Golgi membrane] | several | - | IPT1 [YDR072C] | -
inositolphosphotransferase (PI (1-18:1, 2-18:1) MIPC-B (C24)) (No1) | mannosylinositol phosphorylceramide B (C24) [Golgi] + 1-phosphatidyl-1D-myo-inositol (1-18:1, 2-18:1) [Golgi membrane] + 2.8144e-07 prot_P38954 [cytoplasm] => inositol phosphomannosylinositol phosphoceramide B (C24) [Golgi] + diglyceride (1-18:1, 2-18:1) [Golgi membrane] | several | - | IPT1 [YDR072C] | -
inositolphosphotransferase (PI (1-18:1, 2-18:1) MIPC-B (C26)) (No1) | mannosylinositol phosphorylceramide B (C26) [Golgi] + 1-phosphatidyl-1D-myo-inositol (1-18:1, 2-18:1) [Golgi membrane] + 2.8144e-07 prot_P38954 [cytoplasm] => inositol phosphomannosylinositol phosphoceramide B (C26) [Golgi] + diglyceride (1-18:1, 2-18:1) [Golgi membrane] | several | - | IPT1 [YDR072C] | -
inositolphosphotransferase (PI (1-18:1, 2-18:1) MIPC-C (C24)) (No1) | mannosylinositol phosphorylceramide C (C24) [Golgi] + 1-phosphatidyl-1D-myo-inositol (1-18:1, 2-18:1) [Golgi membrane] + 2.8144e-07 prot_P38954 [cytoplasm] => inositol phosphomannosylinositol phosphoceramide C (C24) [Golgi] + diglyceride (1-18:1, 2-18:1) [Golgi membrane] | several | - | IPT1 [YDR072C] | -
inositolphosphotransferase (PI (1-18:1, 2-18:1) MIPC-C (C26)) (No1) | mannosylinositol phosphorylceramide C (C26) [Golgi] + 1-phosphatidyl-1D-myo-inositol (1-18:1, 2-18:1) [Golgi membrane] + 2.8144e-07 prot_P38954 [cytoplasm] => inositol phosphomannosylinositol phosphoceramide C (C26) [Golgi] + diglyceride (1-18:1, 2-18:1) [Golgi membrane] | several | - | IPT1 [YDR072C] | -
inositolphosphotransferase (PI (1-18:1, 2-18:1) MIPC-D (C24)) (No1) | mannosylinositol phosphorylceramide D (C24) [Golgi] + 1-phosphatidyl-1D-myo-inositol (1-18:1, 2-18:1) [Golgi membrane] + 2.8144e-07 prot_P38954 [cytoplasm] => inositol phosphomannosylinositol phosphoceramide D (C24) [Golgi] + diglyceride (1-18:1, 2-18:1) [Golgi membrane] | several | - | IPT1 [YDR072C] | -
inositolphosphotransferase (PI (1-18:1, 2-18:1) MIPC-D (C26)) (No1) | mannosylinositol phosphorylceramide D (C26) [Golgi] + 1-phosphatidyl-1D-myo-inositol (1-18:1, 2-18:1) [Golgi membrane] + 2.8144e-07 prot_P38954 [cytoplasm] => inositol phosphomannosylinositol phosphoceramide D (C26) [Golgi] + diglyceride (1-18:1, 2-18:1) [Golgi membrane] | several | - | IPT1 [YDR072C] | -
PI 3-P phosphatase (1-18:1, 2-18:1), ER membrane (No1) | H2O [endoplasmic reticulum membrane] + 1-phosphatidyl-1D-myo-inositol 3-phosphate (1-18:1, 2-18:1) [endoplasmic reticulum membrane] + 3.3347e-07 prot_P32368 [cytoplasm] => phosphate [endoplasmic reticulum membrane] + 1-phosphatidyl-1D-myo-inositol (1-18:1, 2-18:1) [endoplasmic reticulum membrane] | several | - | SAC1 [YKL212W] | -
CDP-diacylglycerol synthase (1-18:1, 2-18:1), ER membrane (reversible) (No1) | diphosphate [endoplasmic reticulum membrane] + CDP-diacylglycerol (1-18:1, 2-18:1) [endoplasmic reticulum membrane] + 3.1141e-05 prot_P38221 [cytoplasm] => H+ [endoplasmic reticulum membrane] + phosphatidate (1-18:1, 2-18:1) [endoplasmic reticulum membrane] + CTP [endoplasmic reticulum membrane] | several | - | CDS1 [YBR029C] | -
dihydroxyacetone phosphate acyltransferase (18:1), ER membrane (No1) | oleoyl-CoA [endoplasmic reticulum membrane] + dihydroxyacetone phosphate [endoplasmic reticulum membrane] + 0.0030259 prot_P36148 [cytoplasm] => coenzyme A [endoplasmic reticulum membrane] + acylglycerone phosphate (18:1) [endoplasmic reticulum membrane] | several | - | GPT2 [YKR067W] | -
acyl dhap reductase (18:1), ER membrane (No1) | H+ [endoplasmic reticulum membrane] + NADPH [endoplasmic reticulum membrane] + acylglycerone phosphate (18:1) [endoplasmic reticulum membrane] + 0.12851 prot_P40471 [cytoplasm] => NADP(+) [endoplasmic reticulum membrane] + 1-acyl-sn-glycerol 3-phosphate (18:1) [endoplasmic reticulum membrane] | several | - | AYR1 [YIL124W] | -
glycerol 3-phosphate transport, cytoplasm-ER membrane | glycerol 3-phosphate [cytoplasm] => glycerol 3-phosphate [endoplasmic reticulum membrane] | several | - | - | -
glycerol 3-phosphate transport, cytoplasm-ER membrane (reversible) | glycerol 3-phosphate [endoplasmic reticulum membrane] => glycerol 3-phosphate [cytoplasm] | several | - | - | -
glycerol 3-phosphate transport, cytoplasm-lipid particle | glycerol 3-phosphate [cytoplasm] => glycerol 3-phosphate [lipid particle] | several | - | - | -
glycerol 3-phosphate transport, cytoplasm-lipid particle (reversible) | glycerol 3-phosphate [lipid particle] => glycerol 3-phosphate [cytoplasm] | several | - | - | -
glycerol-3-phosphate acyltransferase (16:0), lipid particle (No1) | glycerol 3-phosphate [lipid particle] + palmitoyl-CoA [lipid particle] + 0.0030259 prot_P36148 [cytoplasm] => coenzyme A [lipid particle] + 1-acyl-sn-glycerol 3-phosphate (16:0) [lipid particle] | several | - | GPT2 [YKR067W] | -
glycerol-3-phosphate acyltransferase (16:1), lipid particle (No1) | glycerol 3-phosphate [lipid particle] + palmitoleoyl-CoA(4-) [lipid particle] + 0.0030259 prot_P36148 [cytoplasm] => coenzyme A [lipid particle] + 1-acyl-sn-glycerol 3-phosphate (16:1) [lipid particle] | several | - | GPT2 [YKR067W] | -
glycerol-3-phosphate acyltransferase (18:0), lipid particle (No1) | glycerol 3-phosphate [lipid particle] + stearoyl-CoA [lipid particle] + 0.0030259 prot_P36148 [cytoplasm] => coenzyme A [lipid particle] + 1-acyl-sn-glycerol 3-phosphate (18:0) [lipid particle] | several | - | GPT2 [YKR067W] | -
glycerol-3-phosphate acyltransferase (18:1), lipid particle (No1) | glycerol 3-phosphate [lipid particle] + oleoyl-CoA [lipid particle] + 0.0030259 prot_P36148 [cytoplasm] => coenzyme A [lipid particle] + 1-acyl-sn-glycerol 3-phosphate (18:1) [lipid particle] | several | - | GPT2 [YKR067W] | -
CDP-diacylglycerol synthase (1-16:0, 2-16:1), mitochondrial membrane (reversible) (No1) | diphosphate [mitochondrial membrane] + CDP-diacylglycerol (1-16:0, 2-16:1) [mitochondrial membrane] + 3.1141e-05 prot_P38221 [cytoplasm] => phosphatidate (1-16:0, 2-16:1) [mitochondrial membrane] + CTP [mitochondrial membrane] + H+ [mitochondrial membrane] | several | - | CDS1 [YBR029C] | -
CDP-diacylglycerol synthase (1-16:1, 2-16:1), mitochondrial membrane (No1) | CTP [mitochondrial membrane] + H+ [mitochondrial membrane] + phosphatidate (1-16:1, 2-16:1) [mitochondrial membrane] + 3.1141e-05 prot_P38221 [cytoplasm] => diphosphate [mitochondrial membrane] + CDP-diacylglycerol (1-16:1, 2-16:1) [mitochondrial membrane] | several | - | CDS1 [YBR029C] | -